One subsystem of AGORA2 Escherichia coli 2850750, a genome-scale metabolic model of Escherichia coli 2850750, version 2.01: 15 reactions and 23 genes.

1. 4-amino-5-hydroxymethyl-2-methylpyrimidine synthetase
   5-amino-1-(5-phospho-D-ribosyl)imidazole + Water -> 4-Amino-5-hydroxymethyl-2-methylpyrimidine + glycolaldehyde + 0.5 O2 + hydrogenphosphate  (cytosol)
   Genes: EC2850750_RS23625
   MetaNetX MNXR80464

2. hydroxymethylpyrimidine kinase (ATP), EC 2.7.1.49
   4-Amino-5-hydroxymethyl-2-methylpyrimidine + ATP -> 4-Amino-2-methyl-5-phosphomethylpyrimidine + ADP + proton  (cytosol)
   Genes: EC2850750_RS08835
   MetaNetX MNXR2985

3. phosphomethylpyrimidine kinase, EC 2.7.4.7
   4-Amino-2-methyl-5-phosphomethylpyrimidine + ATP -> 2-Methyl-4-amino-5-hydroxymethylpyrimidine diphosphate + ADP  (cytosol)
   Genes: 1116019.3.1716_18.peg
   MetaNetX MNXR69768

4. thiamine-phosphate diphosphorylase, EC 2.5.1.3
   2-Methyl-4-amino-5-hydroxymethylpyrimidine diphosphate + 4-Methyl-5-(2-phosphoethyl)-thiazole + proton -> Diphosphate + Thiamin monophosphate  (cytosol)
   Genes: EC2850750_RS23620
   MetaNetX MNXR55960

5. Thiamin Phosphatase, EC 3.1.3.1, 3.1.3.100, 3.1.3.2
   Water + Thiamin monophosphate -> hydrogenphosphate + Thiamin  (cytosol)
   Genes: WP_001388000.1
   KEGG R02135; MetaNetX MNXR104823

6. thiamine kinase, EC 2.7.1.89
   ATP + Thiamin -> ADP + proton + Thiamin monophosphate  (cytosol)
   Genes: EC2850750_RS07225 or WP_001116555.1

7. thiamine-phosphate kinase, EC 2.7.4.16
   ATP + Thiamin monophosphate -> ADP + Thiamine diphosphate  (cytosol)
   Genes: WP_000742085.1 or EC2850750_RS03220

8. Thiamine-phosphate diphosphorylase
   2-Methyl-4-amino-5-hydroxymethylpyrimidine diphosphate + 4-Methyl-5-[2-(phosphonooxy)ethyl]-1,3-thiazole-2-carboxylate + 2 proton <-> Carbon dioxide + Diphosphate + Thiamin monophosphate  (cytosol)
   Genes: 1116019.3.4610_5.peg

9. thiaminase, EC 3.5.99.2
   Water + Thiamin -> 4-Amino-5-hydroxymethyl-2-methylpyrimidine + 4-Methyl-5-(2-hydroxyethyl)-thiazole + proton  (cytosol)
   Genes: EC2850750_RS04705 or WP_001713985.1 or WP_000766897.1
   MetaNetX MNXR5106

10. hydroxyethylthiazole kinase, EC 2.7.1.50
   4-Methyl-5-(2-hydroxyethyl)-thiazole + ATP -> 4-Methyl-5-(2-phosphoethyl)-thiazole + ADP + proton  (cytosol)
   Genes: WP_001195588.1 or EC2850750_RS08830
   MetaNetX MNXR2946

11. 4-amino-2-methyl-5-phosphomethylpyrimidine synthetase
   5-amino-1-(5-phospho-D-ribosyl)imidazole + Water + Nicotinamide adenine dinucleotide -> 4-Amino-2-methyl-5-phosphomethylpyrimidine + 2 Formate + 3 proton + Nicotinamide adenine dinucleotide - reduced  (cytosol)
   MetaNetX MNXR68362

12. 4-amino-2-methyl-5-phosphomethylpyrimidine synthetase
   5-amino-1-(5-phospho-D-ribosyl)imidazole + S-Adenosyl-L-methionine -> 4-Amino-2-methyl-5-phosphomethylpyrimidine + carbon monoxide + 5-Deoxyadenosine + Formate + 2 proton + L-methionine  (cytosol)
   Genes: 1116019.3.4611_16.peg

13. tRNA uracil 4-sulfurtransferase
   Adenylyl-[ThiS protein] + S-sulfanylcysteine-[IscS protein] + Nicotinamide adenine dinucleotide phosphate - reduced <-> AMP + HS-[IscS protein] + Nicotinamide adenine dinucleotide phosphate + Thiocarboxy-[ThiS protein]  (cytosol)
   Genes: 1116019.3.636_21.peg

14. Thiazole synthase
   1-deoxy-D-xylulose 5-phosphate + Iminoglycine + Thiocarboxy-[ThiS protein] <-> 2-[(2R,5Z)-2-Carboxy-4-methylthiazol-5(2H)-ylidene]ethyl phosphate + 2 Water + proton + [ThiS protein]  (cytosol)
   Genes: 1116019.3.4607.peg

15. thiazole phosphate synthesis
   ATP + L-cysteine + 1-deoxy-D-xylulose 5-phosphate + L-tyrosine -> 4-Hydroxy-benzyl alcohol + 4-Methyl-5-(2-phosphoethyl)-thiazole + L-alanine + AMP + Carbon dioxide + Water + proton + Diphosphate  (cytosol)
   Genes: (WP_001166230.1 or EC2850750_RS23610) and EC2850750_RS23615 and unknown gene and WP_001387955.1 and unknown gene and EC2850750_RS23605
   MetaNetX MNXR69971

Genes: EC2850750_RS23625, 1116019.3.4611_16.peg, 1116019.3.4607.peg, WP_001195588.1, EC2850750_RS08830, EC2850750_RS08835, 1116019.3.1716_18.peg, 1116019.3.636_21.peg, WP_001388000.1, WP_001166230.1, EC2850750_RS23610, EC2850750_RS23615, WP_001387955.1, EC2850750_RS23605, EC2850750_RS07225, WP_001116555.1, EC2850750_RS04705, WP_001713985.1, WP_000766897.1, WP_000742085.1, EC2850750_RS03220, EC2850750_RS23620, 1116019.3.4610_5.peg

Subsystem: Thiamine metabolism